AGORA 1.03 Streptococcus gordonii str. Challis substr. CH1: Citric acid cycle
Organism: Streptococcus gordonii str. Challis substr. CH1
12 reactions and 7 genes.

- Citrate <-> Isocitrate in the cytosol. Aconitase (EC 4.2.1.3), encoded by 467705.8.peg.1566.
- cis-Aconitate + Water <-> Isocitrate in the cytosol. aconitase (half-reaction B, Isocitrate hydro-lyase) (EC 4.2.1.3), encoded by g.1638.peg.462 and unknown gene.
- Isocitrate + Nicotinamide adenine dinucleotide phosphate -> 2-Oxoglutarate + carbon dioxide + Nicotinamide adenine dinucleotide phosphate - reduced in the cytosol. Isocitrate Dehydrogenase (NADP), encoded by 467705.8.peg.1564.
- Citrate <-> cis-Aconitate + Water in the cytosol. aconitase (half-reaction A, Citrate hydro-lyase) (EC 4.2.1.3), encoded by unknown gene and g.1638.peg.462.
- (S)-malate(2-) + Nicotinamide adenine dinucleotide -> carbon dioxide + Nicotinamide adenine dinucleotide - reduced + pyruvate in the cytosol. malic enzyme (NAD) (EC 1.1.1.38, 1.1.1.39), encoded by g.1638.peg.1280.
- Citrate + Coenzyme A + proton <-> Acetyl-CoA + Water + Oxaloacetate in the cytosol. Oxaloacetate synthase, reversible, encoded by 467705.8.peg.1565.
- ITP(3-) + Oxaloacetate -> carbon dioxide + IDP(3-) + Phosphoenolpyruvate in the cytosol. ITP oxaloacetate carboxy lyase adding ITP phosphoenolpyruvate forming, irreversible, encoded by g.1638.peg.67.
- ATP + Oxaloacetate -> ADP + carbon dioxide + Phosphoenolpyruvate in the cytosol. phosphoenolpyruvate carboxykinase (EC 4.1.1.49), encoded by 467705.8.peg.1608.
- Fumarate + Menaquinol 8 -> Menaquinone 8 + Succinate in the cytosol. fumarate reductase, no gene assigned.
- Flavin adenine dinucleotide oxidized + Succinate <-> Flavin adenine dinucleotide reduced + Fumarate in the cytosol. succinate dehydrogenase (EC 1.3.5.1), no gene assigned.
- 2-Demethylmenaquinol 8 + Fumarate -> 2-Demethylmenaquinone 8 + Succinate in the cytosol. fumarate reductase (EC 1.3.99.1), no gene assigned.
- Fumarate + Ubiquinol-8 -> Ubiquinone-8 + Succinate in the cytosol. fumarate reductase, no gene assigned.